Organism: Homo sapiens
Category: Metabolic

Summary
A triglyceride (TG, triacylglycerol, TAG, or triacylglyceride) is an ester derived from glycerol and three fatty acids. Triglycerides are the main constituents of body fat in humans and other animals, as well as vegetable fat. They are also present in the blood to enable the bidirectional transference of adipose fat and blood glucose from the liver, and are a major component of human skin oils. (Wikipedia) De novo biosynthesis of triglycerides is also known as the phosphatidic acid pathway, and it is mainly associated with the liver and adipose tissue. All membrane-localized enzymes are coloured dark green in the image. First, dihydroxyacetone phosphate (or glycerone phosphate) from glycolysis is used by the cytosolic enzyme glycerol-3-phosphate dehydrogenase [NAD(+)] to synthesize sn-glycerol 3-phosphate. Second, the mitochondrial outer membrane enzyme glycerol-3-phosphate acyltransferase esterifies an acyl-group to the sn-1 position of sn-glycerol 3-phosphate to form 1-acyl-sn-glycerol 3-phosphate (lysophosphatidic acid or LPA). The next three steps are localized to the endoplasmic reticulum membrane. The enzyme 1-acyl-sn-glycerol-3-phosphate acyltransferase converts LPA into phosphatidic acid (1,2-diacyl-sn-glycerol 3-phosphate) by esterifying an acyl-group to the sn-2 position of the glycerol backbone. Next, magnesium-dependent phosphatidate phosphatase catalyzes the conversion of phosphatidic acid into diacylglycerol. Last, the enzyme diacylglycerol O-acyltransferase synthesizes triacylglycerol from diacylglycerol and a fatty acyl-CoA.

Proteins
Glycerol-3-phosphate acyltransferase 1, mitochondrial (GPAM, Q9HCL2); Glycerol-3-phosphate dehydrogenase [NAD(+)], cytoplasmic (GPD1, P21695); 1-acyl-sn-glycerol-3-phosphate acyltransferase alpha (AGPAT1, Q99943); Diacylglycerol O-acyltransferase 1 (DGAT1, O75907); Phosphatidate phosphatase LPIN1 (LPIN1, Q14693)

Metabolites
Coenzyme A; DG(24:1(15Z)/24:1(15Z)/0:0); Dihydroxyacetone phosphate; Glycerol 3-phosphate; Hydrogen Ion; LPA(24:1(15Z)/0:0); NAD; NADH; Nervonoyl-CoA; PA(24:1(15Z)/24:1(15Z)); Phosphate; TG(24:1(15Z)/24:1(15Z)/18:3(9Z,12Z,15Z)); Water; alpha-Linolenoyl-CoA

Reactions and transport
1. NADH + Dihydroxyacetone phosphate + Hydrogen Ion => NAD + Glycerol 3-phosphate; catalysed by Glycerol-3-phosphate dehydrogenase [NAD(+)], cytoplasmic (GPD1)
2. Nervonoyl-CoA + Glycerol 3-phosphate => Coenzyme A + LPA(24:1(15Z)/0:0); catalysed by Glycerol-3-phosphate acyltransferase 1, mitochondrial (GPAM)
3. Nervonoyl-CoA + LPA(24:1(15Z)/0:0) => Coenzyme A + PA(24:1(15Z)/24:1(15Z)); catalysed by 1-acyl-sn-glycerol-3-phosphate acyltransferase alpha (AGPAT1)
4. PA(24:1(15Z)/24:1(15Z)) + Water => Phosphate + DG(24:1(15Z)/24:1(15Z)/0:0); catalysed by Phosphatidate phosphatase LPIN1 (LPIN1)
5. alpha-Linolenoyl-CoA + DG(24:1(15Z)/24:1(15Z)/0:0) => Coenzyme A + TG(24:1(15Z)/24:1(15Z)/18:3(9Z,12Z,15Z)); catalysed by Diacylglycerol O-acyltransferase 1 (DGAT1)

Linked pathways
Glycolysis via Dihydroxyacetone phosphate

References
PMID 18238778, PMID 21873652, PMID 16214399, PMID 8944226, PMID 24549054, PMID 7772607, PMID 14702039, PMID 17974005

Pathway: De Novo Triacylglycerol Biosynthesis TG(24:1(15Z)/24:1(15Z)/18:3(9Z,12Z,15Z)) (SMP0023966, PW024841)